One subsystem of AGORA2 Eubacterium rectale ERR1204052, a genome-scale metabolic model of Eubacterium rectale ERR1204052, version 2.01: 11 reactions and 11 genes.

- ATP + 5-Phospho-alpha-D-ribose 1-diphosphate → Diphosphate + 1-(5-Phosphoribosyl)-ATP in the cytosol. ATP phosphoribosyltransferase (EC 2.4.2.17), encoded by ERR1204052.contigs.RAST.CDS.3399 or (ERR1204052.contigs.RAST.CDS.3400 and unknown gene).
- H2O + 1-(5-Phosphoribosyl)-ATP → H+ + Diphosphate + 1-(5-Phosphoribosyl)-AMP in the cytosol. phosphoribosyl-ATP pyrophosphatase (EC 3.6.1.31), encoded by ERR1204052.contigs.RAST.CDS.3396 and ERR1204052.contigs.RAST.CDS.3396.
- H2O + 1-(5-Phosphoribosyl)-AMP → 1-(5-Phosphoribosyl)-5-[(5-phosphoribosylamino)methylideneamino]imidazole-4-carboxamide in the cytosol. phosphoribosyl-AMP cyclohydrolase (EC 3.5.4.19), encoded by ERR1204052.contigs.RAST.CDS.3396 and ERR1204052.contigs.RAST.CDS.3396.
- 1-(5-Phosphoribosyl)-5-[(5-phosphoribosylamino)methylideneamino]imidazole-4-carboxamide ⇌ 5-[(5-phospho-1-deoxyribulos-1-ylamino)methylideneamino]-1-(5-phosphoribosyl)imidazole-4-carboxamide in the cytosol. 1-(5-phosphoribosyl)-5-[(5-phosphoribosylamino)methylideneamino)imidazole-4-carboxamide isomerase (EC 5.3.1.16), encoded by ERR1204052.contigs.RAST.CDS.1275 or ERR1204052.contigs.RAST.CDS.3396.
- L-glutamine + 5-[(5-phospho-1-deoxyribulos-1-ylamino)methylideneamino]-1-(5-phosphoribosyl)imidazole-4-carboxamide → 5-Amino-1-(5-Phospho-D-ribosyl)imidazole-4-carboxamide + D-erythro-1-(Imidazol-4-yl)glycerol 3-phosphate + L-glutamate + H+ in the cytosol. Imidazole-glycerol-3-phosphate synthase (EC 2.4.2.-), encoded by ERR1204052.contigs.RAST.CDS.1943 and ERR1204052.contigs.RAST.CDS.1942.
- D-erythro-1-(Imidazol-4-yl)glycerol 3-phosphate → H2O + 3-(Imidazol-4-yl)-2-oxopropyl phosphate in the cytosol. imidazoleglycerol-phosphate dehydratase (EC 4.2.1.19), encoded by ERR1204052.contigs.RAST.CDS.3397.
- 2-Oxoglutarate + L-Histidinol phosphate ⇌ L-glutamate + 3-(Imidazol-4-yl)-2-oxopropyl phosphate in the cytosol. Histidinol-phosphate aminotransferase (EC 2.6.1.9), encoded by ERR1204052.contigs.RAST.CDS.2334 and unknown gene.
- H2O + L-Histidinol phosphate → L-Histidinol + phosphate in the cytosol. histidinol-phosphatase (EC 3.1.3.15), encoded by ERR1204052.contigs.RAST.CDS.1997.
- L-Histidinol + NAD+ ⇌ H+ + L-Histidinal + NADH in the cytosol. L-histidinol:NAD+ oxidoreductase, encoded by ERR1204052.contigs.RAST.CDS.3398.
- H2O + L-Histidinal + NAD+ → 2 H+ + L-histidine + NADH in the cytosol. L-histidinal:NAD+ oxidoreductase, encoded by ERR1204052.contigs.RAST.CDS.3398.
- H2O + imidazole-4-acetaldehyde + NAD+ → 2 H+ + imidazol-4-ylacetate + NADH in the cytosol. Imidazole Acetaldeyde Dehydrogenase (EC 1.2.1.3), encoded by ERR1204052.contigs.RAST.CDS.2680.

Subsystem: Histidine metabolism